Redox cofactors in an organism or community that the file does not name
Subsystem of Model Exported from COBRA Toolbox (emilpaulitz/PCM), a genome-scale metabolic model of an organism or community that the file does not name. It holds 3 reactions and 2 genes.

1. Alternative NAD(P)H-ubiquinone oxidoreductase C1 (AOX4_h), EC 1.10.3.11
   O2, oxygen + 2 Plastoquinol-9 + 115.935 prot_G01173 => 2 H2O, water + 2 Plastoquinone-9  (chloroplast)
   Genes: ATYo_0_4G29620

2. Alternative NAD(P)H-ubiquinone oxidoreductase C1 (NDC1_1_h), EC 1.6.5.9
   NADH + H+, proton + Plastoquinone-9 + 426.129 prot_G01320 => Plastoquinol-9 + NAD+  (chloroplast)
   Genes: ATYo_0_5G17380

3. Alternative NAD(P)H-ubiquinone oxidoreductase C1 (NDC1_2_h), EC 1.6.5.9
   NADPH + H+, proton + Plastoquinone-9 + 426.129 prot_G01320 => NADP+ + Plastoquinol-9  (chloroplast)
   Genes: ATYo_0_5G17380

Genes: ATYo_0_4G29620, ATYo_0_5G17380